Aminoacyl-tRNA biosynthesis in Mycobacterium sp. (strain KMS)
Subsystem of Path2Models BMID000000141926, a genome-scale metabolic model of Mycobacterium sp. (strain KMS). It holds 26 reactions and 52 genes.
The model assigns no subsystems; reactions are grouped by the KEGG pathway of their KEGG reaction, so a group may be only a fragment of its pathway. Arrows are two-way because the pipeline did not curate directions.

reaction | equation | compartment | EC | gene rule | PMID
MNXR55909_i: selenophosphate:L-seryl-tRNASec selenium transferase | H(+) + phosphate + L-selenocysteinyl-tRNA(Sec) ⇌ selenophosphate + L-seryl-tRNA(Sec) | intracellular | 2.9.1.1 | Mkms_5303 or MetaCyc_GH4X_5360_MONOMER | -
MNXR60695_i: L-serine:tRNASec ligase (AMP-forming) | H(+) + ATP + L-serine + tRNA(Sec) ⇌ diphosphate(3-) + AMP + L-seryl-tRNA(Sec) | intracellular | 6.1.1.11 | Mkms_5117 or MetaCyc_GH4X_5173_MONOMER | -
MNXR48752_i: L-glutamate:tRNA(Glu) ligase (AMP-forming) | ATP + L-glutamate + tRNA(Glu) ⇌ diphosphate(3-) + AMP + L-glutamyl-tRNA(Glu) | intracellular | 6.1.1.17, 6.1.1.24 | Mkms_1965 or Mkms_5029 or MetaCyc_GH4X_1976_MONOMER or MetaCyc_GH4X_5081_MONOMER | -
MNXR59559_i: Glu-tRNA(Gln):L-glutamine amido-ligase(ADP-forming) | H2O + ATP + L-glutamine zwitterion + L-glutamyl-tRNA(Glu) ⇌ 2 H(+) + ADP + L-glutamate + Gln-tRNA(Gln) + phosphate | intracellular | 6.3.5.7 | Mkms_1936 or Mkms_1937 or Mkms_1940 or MetaCyc_GH4X_1947_MONOMER or MetaCyc_GH4X_1948_MONOMER or MetaCyc_GH4X_1951_MONOMER | -
MNXR35885_i: L-Glutamine:tRNA(Gln) ligase (AMP-forming) | H(+) + diphosphate(3-) + AMP + Gln-tRNA(Gln) ⇌ ATP + L-glutamine zwitterion + tRNA(Gln) | intracellular | 6.1.1.18 | - | -
MNXR36000_i: Asp-tRNA(Asn):L-glutamine amido-ligase (ADP-forming) | H2O + ATP + L-glutamine zwitterion + L-aspartyl-tRNA(Asn) ⇌ 2 H(+) + ADP + L-glutamate + Asn-tRNA(Asn) + phosphate | intracellular | 6.3.5.6 | Mkms_1936 or Mkms_1937 or Mkms_1940 | -
MNXR48605_i: L-Asparagine:tRNA(Asn) ligase (AMP-forming) | H(+) + diphosphate(3-) + AMP + Asn-tRNA(Asn) ⇌ L-asparagine zwitterion + ATP + tRNA(Asn) | intracellular | 6.1.1.22 | - | -
MNXR59509_i: L-Glutamate:tRNA(Gln) ligase (AMP-forming) | H(+) + ATP + tRNA(Gln) + L-glutamate ⇌ diphosphate(3-) + AMP + L-glutamyl-tRNA(Glu) | intracellular | 6.1.1.24 | MetaCyc_GH4X_1976_MONOMER | -
MNXR48610_i: L-Isoleucine:tRNA(Ile) ligase (AMP-forming) | H(+) + diphosphate(3-) + AMP + L-isoleucyl-tRNA(Ile) ⇌ L-isoleucine zwitterion + ATP + tRNA(Ile) | intracellular | 6.1.1.5 | Mkms_3160 or MetaCyc_GH4X_3183_MONOMER | -
MNXR48609_i: L-Histidine:tRNA(His) ligase (AMP-forming) | H(+) + diphosphate(3-) + AMP + L-histidyl-tRNA(His) ⇌ L-histidine zwitterion + ATP + tRNA(His) | intracellular | 6.1.1.21 | Mkms_2332 or MetaCyc_GH4X_2349_MONOMER | -
MNXR48614_i: L-Phenylalanine:tRNA(Ala) ligase (AMP-forming) | H(+) + diphosphate(3-) + AMP + L-phenylalanyl-tRNA(Phe) ⇌ ATP + tRNA(Phe) + L-phenylalanine | intracellular | 6.1.1.20 | Mkms_3017 or Mkms_3018 or MetaCyc_GH4X_3038_MONOMER or MetaCyc_GH4X_3039_MONOMER | -
MNXR48603_i: L-Arginine:tRNA(Arg) ligase (AMP-forming) | 2 H(+) + diphosphate(3-) + AMP + Arg-tRNA(Arg) ⇌ ATP + L-argininium(1+) + tRNA(Arg) | intracellular | 6.1.1.19 | Mkms_3972 or MetaCyc_GH4X_4010_MONOMER | -
MNXR55176_i: L-Cysteine:tRNA(Cys) ligase (AMP-forming) | H(+) + ATP + L-cysteine zwitterion + tRNA(Cys) ⇌ diphosphate(3-) + AMP + L-cysteinyl-tRNA(Cys) | intracellular | 6.1.1.16 | Mkms_4823 or MetaCyc_GH4X_3238_MONOMER or MetaCyc_GH4X_4871_MONOMER | -
MNXR48608_i: glycine:tRNA(Gly) ligase (AMP-forming) | H(+) + diphosphate(3-) + AMP + glycyl-tRNA(Gly) ⇌ glycine + ATP + tRNA(Gly) | intracellular | 6.1.1.14 | Mkms_3508 or MetaCyc_GH4X_3537_MONOMER | -
MNXR55086_i: L-Aspartate:tRNA(Asp) ligase (AMP-forming) | ATP + L-aspartate(1-) + tRNA(Asp) ⇌ diphosphate(3-) + AMP + L-aspartyl-tRNA(Asn) | intracellular | 6.1.1.12, 6.1.1.23 | Mkms_2355 or MetaCyc_GH4X_2372_MONOMER | -
MNXR48615_i: L-Serine:tRNA(Ser) ligase (AMP-forming) | H(+) + diphosphate(3-) + AMP + L-seryl-tRNA(Ser) ⇌ ATP + L-serine + tRNA(Ser) | intracellular | 6.1.1.11 | Mkms_5117 or MetaCyc_GH4X_5173_MONOMER | -
MNXR48613_i: L-Methionine:tRNAMet ligase (AMP-forming) | H(+) + diphosphate(3-) + AMP + Met-tRNA(Met) ⇌ ATP + L-methionine zwitterion + tRNA(Met) | intracellular | 6.1.1.10 | Mkms_4352 or MetaCyc_GH4X_4393_MONOMER | -
MNXR50045_i: L-Valine:tRNAVal ligase (AMP-forming) | H(+) + diphosphate(3-) + AMP + L-valyl-tRNA(Val) ⇌ L-valine zwitterion + ATP + tRNA(Val) | intracellular | 6.1.1.9 | Mkms_3631 or MetaCyc_GH4X_3660_MONOMER | -
MNXR39686_i: L-Alanine:tRNA(Ala) ligase (AMP-forming) | H(+) + diphosphate(3-) + AMP + Ala-tRNA(Ala) ⇌ ATP + L-alanine zwitterion + tRNA(Ala) | intracellular | 6.1.1.7 | Mkms_2393 or MetaCyc_GH4X_2410_MONOMER | -
MNXR55679_i: L-Lysine:tRNALys ligase (AMP-forming) | H(+) + ATP + L-lysinium(1+) + MNXM95609 ⇌ diphosphate(3-) + AMP + L-lysyl-tRNA(Lys) | intracellular | 6.1.1.6 | Mkms_3027 or Mkms_4844 or MetaCyc_GH4X_3048_MONOMER or MetaCyc_GH4X_4892_MONOMER | -
MNXR48611_i: L-Leucine:tRNA(Leu) ligase (AMP-forming) | H(+) + diphosphate(3-) + AMP + Leu-tRNA(Leu) ⇌ L-leucine zwitterion + ATP + tRNA(Leu) | intracellular | 6.1.1.4 | Mkms_5478 or MetaCyc_GH4X_5535_MONOMER | -
MNXR48616_i: L-Threonine:tRNA(Thr) ligase (AMP-forming) | H(+) + diphosphate(3-) + AMP + L-threonyl-tRNA(Thr) ⇌ L-threonine zwitterion + ATP + tRNA(Thr) | intracellular | 6.1.1.3 | Mkms_2289 or MetaCyc_GH4X_2306_MONOMER | -
MNXR48617_i: L-Tryptophan -tRNA(Trp) ligase (AMP-forming) | H(+) + diphosphate(3-) + AMP + L-tryptophyl-tRNA(Trp) ⇌ ATP + tRNA(Trp) + L-tryptophan zwitterion | intracellular | 6.1.1.2 | Mkms_1229 or MetaCyc_GH4X_1237_MONOMER | -
MNXR39679_i: L-Tyrosine:tRNA(Tyr) ligase (AMP-forming) | H(+) + diphosphate(3-) + AMP + L-tyrosyl-tRNA(Tyr) ⇌ ATP + L-tyrosine zwitterion + tRNA(Tyr) | intracellular | 6.1.1.1 | Mkms_2999 or MetaCyc_GH4X_3020_MONOMER | -
MNXR39691_i: L-proline:tRNA(Pro) ligase (AMP-forming) | H(+) + diphosphate(3-) + AMP + L-prolyl-tRNA(Pro) ⇌ L-proline + ATP + tRNA(Pro) | intracellular | 6.1.1.15 | Mkms_2122 or MetaCyc_GH4X_2135_MONOMER | -
MNXR55425_i: 10-Formyltetrahydrofolate:L-methionyl-tRNA N-formyltransferase | (6S)-5,6,7,8-tetrahydrofolate + N-formylmethionyl-tRNA(fMet) ⇌ 10-formyltetrahydrofolate(2-) + Met-tRNA(Met) | intracellular | 2.1.2.9 | Mkms_2430 | -